Carbon metabolism - Desulfuromonas sp. DDH964
KEGG pathway deu01200
Organism: Desulfuromonas sp. DDH964 (Prokaryotes > Bacteria > Thermodesulfobacteriota > Desulfuromonas)
Projected from a reference pathway through KEGG orthologs, so not all of it need apply to this organism.
Class: Pathway map

Glycolysis (Embden-Meyerhof pathway), glucose => pyruvate (module M00001, complete in this genome):
1. alpha-D-Glucose => alpha-D-Glucose 6-phosphate. ATP + alpha-D-Glucose <=> ADP + alpha-D-Glucose 6-phosphate (R01786, EC 2.7.1.2). Catalysed by glucokinase: DBW_2542.
2. alpha-D-Glucose 6-phosphate <=> D-Fructose 6-phosphate (R13199, EC 5.3.1.9). Catalysed by glucose-6-phosphate isomerase: DBW_2492.
3. D-Fructose 6-phosphate => D-Fructose 1,6-bisphosphate. ATP + D-Fructose 6-phosphate <=> ADP + D-Fructose 1,6-bisphosphate (R00756, EC 2.7.1.11). Catalysed by 6-phosphofructokinase 1: DBW_1571; ATP-dependent phosphofructokinase / diphosphate-dependent phosphofructokinase: DBW_0880, DBW_1690.
4. D-Fructose 1,6-bisphosphate <=> Glycerone phosphate + D-Glyceraldehyde 3-phosphate (R01068, EC 4.1.2.13). Catalysed by fructose-bisphosphate aldolase, class II: fda (DBW_2870).
5. Glycerone phosphate <=> D-Glyceraldehyde 3-phosphate. D-Glyceraldehyde 3-phosphate <=> Glycerone phosphate (R01015, EC 5.3.1.1). Catalysed by triosephosphate isomerase (TIM): DBW_1738.
6. D-Glyceraldehyde 3-phosphate <=> 3-Phospho-D-glyceroyl phosphate. D-Glyceraldehyde 3-phosphate + Orthophosphate + NAD+ <=> 3-Phospho-D-glyceroyl phosphate + NADH + H+ (R01061, EC 1.2.1.12). Catalysed by glyceraldehyde 3-phosphate dehydrogenase (phosphorylating): DBW_0142, DBW_1740, DBW_2871.
7. 3-Phospho-D-glyceroyl phosphate <=> 3-Phospho-D-glycerate. ATP + 3-Phospho-D-glycerate <=> ADP + 3-Phospho-D-glyceroyl phosphate (R01512, EC 2.7.2.3). Catalysed by phosphoglycerate kinase: DBW_1739.
8. 3-Phospho-D-glycerate <=> 2-Phospho-D-glycerate. 2-Phospho-D-glycerate <=> 3-Phospho-D-glycerate (R01518, EC 5.4.2.12). Catalysed by 2,3-bisphosphoglycerate-independent phosphoglycerate mutase: DBW_0768; 2,3-bisphosphoglycerate-independent phosphoglycerate mutase: DBW_1698.
9. 2-Phospho-D-glycerate <=> Phosphoenolpyruvate. 2-Phospho-D-glycerate <=> Phosphoenolpyruvate + H2O (R00658, EC 4.2.1.11). Catalysed by enolase 1/2/3: DBW_2354.
10. Phosphoenolpyruvate => Pyruvate. ATP + Pyruvate <=> ADP + Phosphoenolpyruvate (R00200, EC 2.7.1.40). Catalysed by pyruvate kinase: DBW_0013.

Citrate cycle (TCA cycle, Krebs cycle) (module M00009, complete in this genome):
1. Acetyl-CoA + Oxaloacetate <=> Citrate. Citrate + CoA <=> Acetyl-CoA + H2O + Oxaloacetate (R00351, EC 2.3.3.1). Catalysed by citrate synthase: DBW_1307.
2. Citrate => Isocitrate. Citrate <=> cis-Aconitate + H2O (R01325, EC 4.2.1.3). Catalysed by aconitate hydratase: DBW_3160, DBW_3162; aconitate hydratase 2 / 2-methylisocitrate dehydratase: DBW_1387. Then: Isocitrate <=> cis-Aconitate + H2O (R01900, EC 4.2.1.3). Catalysed by aconitate hydratase: DBW_3160, DBW_3162; aconitate hydratase 2 / 2-methylisocitrate dehydratase: DBW_1387. Alternatively: Citrate <=> Isocitrate (R01324, EC 4.2.1.3). Catalysed by aconitate hydratase: DBW_3160, DBW_3162; aconitate hydratase 2 / 2-methylisocitrate dehydratase: DBW_1387.
3. Isocitrate => 2-Oxoglutarate. Isocitrate + NADP+ <=> Oxalosuccinate + NADPH + H+ (R01899, EC 1.1.1.42). Catalysed by isocitrate dehydrogenase: DBW_1362. Then: Oxalosuccinate <=> 2-Oxoglutarate + CO2 (R00268, EC 1.1.1.42). Catalysed by isocitrate dehydrogenase: DBW_1362. Alternatively: Isocitrate + NADP+ <=> 2-Oxoglutarate + CO2 + NADPH + H+ (R00267, EC 1.1.1.42). Catalysed by isocitrate dehydrogenase: DBW_1362.
4. 2-Oxoglutarate + Enzyme N6-(lipoyl)lysine => [Dihydrolipoyllysine-residue succinyltransferase] S-succinyldihydrolipoyllysine. 2-Oxoglutarate + Thiamin diphosphate <=> 3-Carboxy-1-hydroxypropyl-ThPP + CO2 (R00621, EC 1.2.4.2). Catalysed by 2-oxoglutarate dehydrogenase E1 component: DBW_3247. Then: 3-Carboxy-1-hydroxypropyl-ThPP + Enzyme N6-(lipoyl)lysine <=> [Dihydrolipoyllysine-residue succinyltransferase] S-succinyldihydrolipoyllysine + Thiamin diphosphate (R03316, EC 1.2.4.2). Catalysed by 2-oxoglutarate dehydrogenase E1 component: DBW_3247. Alternatively: 2-Oxoglutarate + Enzyme N6-(lipoyl)lysine <=> [Dihydrolipoyllysine-residue succinyltransferase] S-succinyldihydrolipoyllysine + CO2 (R01700, EC 1.2.4.2). Catalysed by 2-oxoglutarate dehydrogenase E1 component: DBW_3247.
5. [Dihydrolipoyllysine-residue succinyltransferase] S-succinyldihydrolipoyllysine => Succinyl-CoA + Enzyme N6-(dihydrolipoyl)lysine. Succinyl-CoA + Enzyme N6-(dihydrolipoyl)lysine <=> CoA + [Dihydrolipoyllysine-residue succinyltransferase] S-succinyldihydrolipoyllysine (R02570, EC 2.3.1.61). Catalysed by 2-oxoglutarate dehydrogenase E2 component (dihydrolipoamide succinyltransferase): DBW_3248.
6. Enzyme N6-(dihydrolipoyl)lysine => Enzyme N6-(lipoyl)lysine. Enzyme N6-(dihydrolipoyl)lysine + NAD+ <=> Enzyme N6-(lipoyl)lysine + NADH + H+ (R07618, EC 1.8.1.4). Catalysed by dihydrolipoyl dehydrogenase: DBW_1236.
Alternative to steps 4-5: 2-Oxoglutarate <=> Succinyl-CoA. 2 Reduced ferredoxin + Succinyl-CoA + CO2 + 2 H+ <=> 2 Oxidized ferredoxin + 2-Oxoglutarate + CoA (R01197, EC 1.2.7.11, 1.2.7.3). Catalysed by 2-oxoglutarate/2-oxoacid ferredoxin oxidoreductase subunit alpha: DBW_1359; 2-oxoglutarate/2-oxoacid ferredoxin oxidoreductase subunit beta: DBW_1358; 2-oxoglutarate ferredoxin oxidoreductase subunit delta: DBW_1360; 2-oxoglutarate ferredoxin oxidoreductase subunit gamma: DBW_1357.
7. Succinyl-CoA <=> Succinate. ATP + Succinate + CoA <=> ADP + Orthophosphate + Succinyl-CoA (R00405, EC 6.2.1.5). Catalysed by succinyl-CoA synthetase alpha subunit: DBW_0652; succinyl-CoA synthetase beta subunit: DBW_0651.
8. Succinate <=> Fumarate. Quinone + Succinate <=> Hydroquinone + Fumarate (R02164, EC 1.3.5.1). Catalysed by succinate dehydrogenase flavoprotein subunit: DBW_2360; succinate dehydrogenase iron-sulfur subunit: DBW_2359; succinate dehydrogenase cytochrome b subunit: DBW_2361.
9. Fumarate <=> (S)-Malate. (S)-Malate <=> Fumarate + H2O (R01082, EC 4.2.1.2). Catalysed by fumarate hydratase, class I: DBW_2124; fumarate hydratase, class II: DBW_0521.
10. (S)-Malate <=> Oxaloacetate. (S)-Malate + NAD+ <=> Oxaloacetate + NADH + H+ (R00342, EC 1.1.1.37). Catalysed by malate dehydrogenase: DBW_1361.

Pentose phosphate pathway, non-oxidative phase, fructose-6P => ribose-5P (module M00007, complete in this genome):
1. D-Fructose 6-phosphate + D-Glyceraldehyde 3-phosphate <=> D-Erythrose 4-phosphate + D-Xylulose 5-phosphate (R01067, EC 2.2.1.1). Catalysed by transketolase: DBW_2541, DBW_3054, DBW_3055.
2. D-Erythrose 4-phosphate + D-Fructose 6-phosphate <=> Sedoheptulose 7-phosphate + D-Glyceraldehyde 3-phosphate. Sedoheptulose 7-phosphate + D-Glyceraldehyde 3-phosphate <=> D-Erythrose 4-phosphate + D-Fructose 6-phosphate (R08575, EC 2.2.1.2). Catalysed by transaldolase: DBW_0649.
3. Sedoheptulose 7-phosphate + D-Glyceraldehyde 3-phosphate <=> D-Ribose 5-phosphate + D-Xylulose 5-phosphate (R01641, EC 2.2.1.1). Catalysed by transketolase: DBW_2541, DBW_3054, DBW_3055.
4. D-Xylulose 5-phosphate <=> D-Ribulose 5-phosphate. D-Ribulose 5-phosphate <=> D-Xylulose 5-phosphate (R01529, EC 5.1.3.1). Catalysed by ribulose-phosphate 3-epimerase: DBW_0660.
5. D-Ribulose 5-phosphate <=> D-Ribose 5-phosphate. D-Ribose 5-phosphate <=> D-Ribulose 5-phosphate (R01056, EC 5.3.1.6). Catalysed by ribose 5-phosphate isomerase B: DBW_1823.

Glyoxylate cycle (module M00012, complete in this genome):
1. Acetyl-CoA + Oxaloacetate <=> Citrate. Reaction R00351 (DBW_1307), as in step 1 of module M00009.
2. Citrate => cis-Aconitate. Reaction R01325 (DBW_3160, DBW_3162, DBW_1387), as in step 2 of module M00009.
3. cis-Aconitate => Isocitrate. Reaction R01900 (DBW_3160, DBW_3162, DBW_1387), as in step 2 of module M00009.
4. Isocitrate => Glyoxylate. Isocitrate <=> Succinate + Glyoxylate (R00479, EC 4.1.3.1). Catalysed by isocitrate/methylisocitrate lyase: icl (DBW_3323).
5. Acetyl-CoA + Glyoxylate <=> (S)-Malate. (S)-Malate + CoA <=> Acetyl-CoA + H2O + Glyoxylate (R00472, EC 2.3.3.9). Catalysed by malate synthase: aceB (DBW_3322).
6. (S)-Malate <=> Oxaloacetate. Reaction R00342 (DBW_1361), as in step 10 of module M00009.

Glycine cleavage system (module M00621, complete in this genome):
1. Glycine + Lipoylprotein <=> [Protein]-S8-aminomethyldihydrolipoyllysine + CO2 (R03425, EC 1.4.4.2). Catalysed by glycine cleavage system P protein (glycine dehydrogenase) subunit 1: DBW_2735; glycine cleavage system P protein (glycine dehydrogenase) subunit 2: DBW_2734.
2. [Protein]-S8-aminomethyldihydrolipoyllysine + Tetrahydrofolate <=> Dihydrolipoylprotein + 5,10-Methylenetetrahydrofolate + Ammonia (R04125, EC 2.1.2.10). Catalysed by glycine cleavage system T protein (aminomethyltransferase): DBW_2737.
3. Dihydrolipoylprotein => Lipoylprotein. Dihydrolipoylprotein + NAD+ <=> Lipoylprotein + NADH + H+ (R03815, EC 1.8.1.4). Catalysed by dihydrolipoyl dehydrogenase: DBW_1236.
4. From the substrate of step 2: Glycine + Tetrahydrofolate => Ammonia + 5,10-Methylenetetrahydrofolate. Glycine + Tetrahydrofolate + NAD+ <=> 5,10-Methylenetetrahydrofolate + Ammonia + CO2 + NADH + H+ (R01221, EC 1.4.1.27). Catalysed by glycine cleavage system P protein (glycine dehydrogenase) subunit 1: DBW_2735; glycine cleavage system P protein (glycine dehydrogenase) subunit 2: DBW_2734; dihydrolipoyl dehydrogenase: DBW_1236; glycine cleavage system T protein (aminomethyltransferase): DBW_2737; glycine cleavage system H protein: DBW_2736.

Pyruvate oxidation, pyruvate => acetyl-CoA (module M00307, complete in this genome):
1. Pyruvate + Thiamin diphosphate => 2-(alpha-Hydroxyethyl)thiamine diphosphate. Pyruvate + Thiamin diphosphate <=> 2-(alpha-Hydroxyethyl)thiamine diphosphate + CO2 (R00014, EC 1.2.4.1). Catalysed by pyruvate dehydrogenase E1 component subunit alpha: DBW_1270; pyruvate dehydrogenase E1 component subunit beta: DBW_1271.
2. 2-(alpha-Hydroxyethyl)thiamine diphosphate + Enzyme N6-(lipoyl)lysine <=> [Dihydrolipoyllysine-residue acetyltransferase] S-acetyldihydrolipoyllysine + Thiamin diphosphate (R03270, EC 1.2.4.1). Catalysed by pyruvate dehydrogenase E1 component subunit alpha: DBW_1270; pyruvate dehydrogenase E1 component subunit beta: DBW_1271.
3. [Dihydrolipoyllysine-residue acetyltransferase] S-acetyldihydrolipoyllysine => Acetyl-CoA + Enzyme N6-(dihydrolipoyl)lysine. Acetyl-CoA + Enzyme N6-(dihydrolipoyl)lysine <=> CoA + [Dihydrolipoyllysine-residue acetyltransferase] S-acetyldihydrolipoyllysine (R02569, EC 2.3.1.12). Catalysed by pyruvate dehydrogenase E2 component (dihydrolipoyllysine-residue acetyltransferase): DBW_1272.
Alternative to steps 1-3: Pyruvate => Acetyl-CoA. Pyruvate + CoA + NAD+ <=> Acetyl-CoA + CO2 + NADH + H+ (R00209, EC 1.2.1.104). Catalysed by pyruvate dehydrogenase E1 component subunit alpha: DBW_1270; pyruvate dehydrogenase E1 component subunit beta: DBW_1271; dihydrolipoyl dehydrogenase: DBW_1236; pyruvate dehydrogenase E2 component (dihydrolipoyllysine-residue acetyltransferase): DBW_1272. Alternatively: 2 Reduced ferredoxin + Acetyl-CoA + CO2 + 2 H+ <=> 2 Oxidized ferredoxin + Pyruvate + CoA (R01196, EC 1.2.7.1, 1.2.7.11). Catalysed by pyruvate ferredoxin oxidoreductase alpha subunit: DBW_1701; pyruvate ferredoxin oxidoreductase beta subunit: DBW_1702; pyruvate ferredoxin oxidoreductase delta subunit: porD (DBW_1700); pyruvate ferredoxin oxidoreductase gamma subunit: porC (DBW_1699); 2-oxoglutarate/2-oxoacid ferredoxin oxidoreductase subunit alpha: DBW_1359; 2-oxoglutarate/2-oxoacid ferredoxin oxidoreductase subunit beta: DBW_1358; pyruvate-ferredoxin/flavodoxin oxidoreductase: DBW_0544. Alternatively: Pyruvate + CoA + Oxidized flavodoxin <=> Acetyl-CoA + CO2 + Reduced flavodoxin (R10866, EC 1.2.8.1). Catalysed by pyruvate-ferredoxin/flavodoxin oxidoreductase: DBW_0544.
4. Enzyme N6-(dihydrolipoyl)lysine => Enzyme N6-(lipoyl)lysine. Reaction R07618 (DBW_1236), as in step 6 of module M00009.

Cysteine biosynthesis, serine => cysteine (module M00021, complete in this genome):
1. L-Serine => O-Acetyl-L-serine. L-Serine + Acetyl-CoA <=> O-Acetyl-L-serine + CoA (R00586, EC 2.3.1.30). Catalysed by serine O-acetyltransferase: DBW_2121.
2. O-Acetyl-L-serine + Hydrogen sulfide => L-Cysteine. O-Acetyl-L-serine + Hydrogen sulfide <=> L-Cysteine + Acetate (R00897, EC 2.5.1.47). Catalysed by cysteine synthase: DBW_0130, DBW_0252, DBW_3285.

Phosphate acetyltransferase-acetate kinase pathway, acetyl-CoA => acetate (module M00579, complete in this genome):
1. Acetyl-CoA <=> Acetyl phosphate. Acetyl-CoA + Orthophosphate <=> CoA + Acetyl phosphate (R00230, EC 2.3.1.8). Catalysed by phosphate acetyltransferase: DBW_2732; phosphate acetyltransferase: DBW_3152.
2. Acetyl phosphate <=> Acetate. ATP + Acetate <=> ADP + Acetyl phosphate (R00315, EC 2.7.2.1). Catalysed by acetate kinase: DBW_2730.

CAM (Crassulacean acid metabolism), light (module M00169, complete in this genome):
1. (S)-Malate <=> Pyruvate + CO2. (S)-Malate + NADP+ <=> Pyruvate + CO2 + NADPH + H+ (R00216, EC 1.1.1.40). Catalysed by malate dehydrogenase (oxaloacetate-decarboxylating)(NADP+): DBW_1684.
2. Pyruvate => Phosphoenolpyruvate. ATP + Pyruvate + Orthophosphate <=> AMP + Phosphoenolpyruvate + Diphosphate (R00206, EC 2.7.9.1). Catalysed by pyruvate, orthophosphate dikinase: DBW_1020.

Reductive citrate cycle (Arnon-Buchanan cycle) (module M00173, partly present):
1. Acetyl-CoA <=> Pyruvate. Reaction R01196 (DBW_1701, DBW_1702, porD, porC, DBW_1359, DBW_1358, DBW_0544), as in the alternative to steps 1-3 of module M00307. Alternatively: Reaction R10866 (DBW_0544), as in the alternative to steps 1-3 of module M00307.
2. Pyruvate => Phosphoenolpyruvate. Reaction R00206 (DBW_1020), as in step 2 of module M00169.
3. Phosphoenolpyruvate => Oxaloacetate. Orthophosphate + Oxaloacetate <=> H2O + Phosphoenolpyruvate + CO2 (R00345, EC 4.1.1.31). Catalysed by phosphoenolpyruvate carboxylase: ppc (DBW_0590).
Alternative to steps 2-3: Pyruvate => Oxaloacetate. ATP + Pyruvate + HCO3- <=> ADP + Orthophosphate + Oxaloacetate (R00344, EC 6.4.1.1). Catalysed by pyruvate carboxylase: DBW_1621.
4. Oxaloacetate <=> (S)-Malate. Reaction R00342 (DBW_1361), as in step 10 of module M00009.
5. (S)-Malate <=> Fumarate. Reaction R01082 (DBW_2124, DBW_0521), as in step 9 of module M00009.
6. Fumarate <=> Succinate. Reaction R02164 (DBW_2360, DBW_2359, DBW_2361), as in step 8 of module M00009.
7. Succinate <=> Succinyl-CoA. Reaction R00405 (DBW_0652, DBW_0651), as in step 7 of module M00009.
8. Succinyl-CoA <=> 2-Oxoglutarate. Reaction R01197 (DBW_1359, DBW_1358, DBW_1360, DBW_1357), as in the alternative to steps 4-5 of module M00009.
9. 2-Oxoglutarate <=> Isocitrate. Reaction R00267 (DBW_1362), as in step 3 of module M00009.
10. Isocitrate => cis-Aconitate. Reaction R01900 (DBW_3160, DBW_3162, DBW_1387), as in step 2 of module M00009.
11. cis-Aconitate => Citrate. Reaction R01325 (DBW_3160, DBW_3162, DBW_1387), as in step 2 of module M00009.
12. Citrate => (3S)-Citryl-CoA. Reaction R01322. No gene is listed for this step.
13. (3S)-Citryl-CoA => Oxaloacetate + Acetyl-CoA. Reaction R00354. No gene is listed for this step.

Reductive pentose phosphate cycle (Calvin cycle) (module M00165, partly present):
1. CO2 + D-Ribulose 1,5-bisphosphate => 3-Phospho-D-glycerate. Reaction R00024. No gene is listed for this step.
2. 3-Phospho-D-glycerate <=> 3-Phospho-D-glyceroyl phosphate. Reaction R01512 (DBW_1739), as in step 7 of module M00001.
3. 3-Phospho-D-glyceroyl phosphate <=> D-Glyceraldehyde 3-phosphate. Reaction R01061 (DBW_0142, DBW_1740, DBW_2871), as in step 6 of module M00001.
4. D-Glyceraldehyde 3-phosphate <=> Glycerone phosphate. Reaction R01015 (DBW_1738), as in step 5 of module M00001.
5. D-Glyceraldehyde 3-phosphate + Glycerone phosphate <=> D-Fructose 1,6-bisphosphate. Reaction R01068 (fda), as in step 4 of module M00001.
6. D-Fructose 1,6-bisphosphate => D-Fructose 6-phosphate. D-Fructose 1,6-bisphosphate + H2O <=> D-Fructose 6-phosphate + Orthophosphate (R00762, EC 3.1.3.11). Catalysed by fructose-1,6-bisphosphatase I: DBW_1356.
7. D-Fructose 6-phosphate + D-Glyceraldehyde 3-phosphate <=> D-Erythrose 4-phosphate + D-Xylulose 5-phosphate. Reaction R01067 (DBW_2541, DBW_3054, DBW_3055), as in step 1 of module M00007.
8. D-Erythrose 4-phosphate + Glycerone phosphate => Sedoheptulose 1,7-bisphosphate. Sedoheptulose 1,7-bisphosphate <=> Glycerone phosphate + D-Erythrose 4-phosphate (R01829, EC 4.1.2.13). Catalysed by fructose-bisphosphate aldolase, class II: fda.
9. From the product of step 7: D-Erythrose 4-phosphate + D-Fructose 6-phosphate <=> Sedoheptulose 7-phosphate + D-Glyceraldehyde 3-phosphate. Reaction R08575 (DBW_0649), as in step 2 of module M00007.
10. From the product of step 8: Sedoheptulose 1,7-bisphosphate => Sedoheptulose 7-phosphate. Reaction R01845. No gene is listed for this step.
11. Sedoheptulose 7-phosphate + D-Glyceraldehyde 3-phosphate <=> D-Ribose 5-phosphate + D-Xylulose 5-phosphate. Reaction R01641 (DBW_2541, DBW_3054, DBW_3055), as in step 3 of module M00007.
12. D-Ribose 5-phosphate <=> D-Ribulose 5-phosphate. Reaction R01056 (DBW_1823), as in step 5 of module M00007.
13. From the product of step 11: D-Xylulose 5-phosphate <=> D-Ribulose 5-phosphate. Reaction R01529 (DBW_0660), as in step 4 of module M00007.
14. D-Ribulose 5-phosphate => D-Ribulose 1,5-bisphosphate. Reaction R01523. No gene is listed for this step.

Dicarboxylate-hydroxybutyrate cycle (module M00374, partly present):
1. Acetyl-CoA <=> Pyruvate. Reaction R01196 (DBW_1701, DBW_1702, porD, porC, DBW_1359, DBW_1358, DBW_0544), as in the alternative to steps 1-3 of module M00307.
2. Pyruvate => Phosphoenolpyruvate. Reaction R00199. No gene is listed for this step.
3. Phosphoenolpyruvate => Oxaloacetate. Reaction R00345 (ppc), as in step 3 of module M00173.
4. Oxaloacetate <=> (S)-Malate. Reaction R00342 (DBW_1361), as in step 10 of module M00009.
5. (S)-Malate <=> Fumarate. Reaction R01082 (DBW_2124, DBW_0521), as in step 9 of module M00009.
6. Fumarate <=> Succinate. Reaction R02164 (DBW_2360, DBW_2359, DBW_2361), as in step 8 of module M00009.
7. Succinate <=> Succinyl-CoA. Reaction R00405 (DBW_0652, DBW_0651), as in step 7 of module M00009.
8. Succinyl-CoA => Succinate semialdehyde. Reaction R09280. No gene is listed for this step.
9. Succinate semialdehyde <=> 4-Hydroxybutanoic acid. Reaction R09281. No gene is listed for this step.
10. 4-Hydroxybutanoic acid => 4-Hydroxybutyryl-CoA. Reaction R09279. No gene is listed for this step.
11. 4-Hydroxybutyryl-CoA <=> Crotonoyl-CoA. 4-Hydroxybutyryl-CoA <=> Crotonoyl-CoA + H2O (R10782, EC 4.2.1.120). Catalysed by 4-hydroxybutyryl-CoA dehydratase / vinylacetyl-CoA-Delta-isomerase: abfD (DBW_0157).
12. Crotonoyl-CoA <=> (S)-3-Hydroxybutanoyl-CoA. (S)-3-Hydroxybutanoyl-CoA <=> Crotonoyl-CoA + H2O (R03026, EC 4.2.1.150, 4.2.1.17). Catalysed by short-chain-enoyl-CoA hydratase: DBW_0046, DBW_0436; 3-hydroxyacyl-CoA dehydrogenase / enoyl-CoA hydratase / 3-hydroxybutyryl-CoA epimerase: DBW_2391.
13. (S)-3-Hydroxybutanoyl-CoA <=> Acetoacetyl-CoA. (S)-3-Hydroxybutanoyl-CoA + NAD+ <=> Acetoacetyl-CoA + NADH + H+ (R01975, EC 1.1.1.35). Catalysed by 3-hydroxyacyl-CoA dehydrogenase / enoyl-CoA hydratase / 3-hydroxybutyryl-CoA epimerase: DBW_2391; 3-hydroxyacyl-CoA dehydrogenase: fadN (DBW_0442).
14. Acetoacetyl-CoA <=> Acetyl-CoA. 2 Acetyl-CoA <=> CoA + Acetoacetyl-CoA (R00238, EC 2.3.1.9). Catalysed by acetyl-CoA C-acetyltransferase: thlA (DBW_0044), DBW_2392.

Formaldehyde assimilation, serine pathway (module M00346, partly present):
1. Glycine => L-Serine. 5,10-Methylenetetrahydrofolate + Glycine + H2O <=> Tetrahydrofolate + L-Serine (R00945, EC 2.1.2.1). Catalysed by glycine hydroxymethyltransferase: DBW_1824.
2. L-Serine => Hydroxypyruvate. Reaction R00588. No gene is listed for this step.
3. Hydroxypyruvate => D-Glycerate. D-Glycerate + NAD+ <=> Hydroxypyruvate + NADH + H+ (R01388, EC 1.1.1.29). Catalysed by glycerate dehydrogenase: DBW_1021.
4. D-Glycerate => 2-Phospho-D-glycerate. D-Glycerate + ATP <=> 2-Phospho-D-glycerate + ADP (R08572, EC 2.7.1.165). Catalysed by glycerate 2-kinase: ttuD (DBW_1084).
5. 2-Phospho-D-glycerate <=> Phosphoenolpyruvate. Reaction R00658 (DBW_2354), as in step 9 of module M00001.
6. Phosphoenolpyruvate => Oxaloacetate. Reaction R00345 (ppc), as in step 3 of module M00173.
7. Oxaloacetate <=> (S)-Malate. Reaction R00342 (DBW_1361), as in step 10 of module M00009.
8. (S)-Malate => L-Malyl-CoA. Reaction R01256. No gene is listed for this step.
9. L-Malyl-CoA <=> Glyoxylate. Reaction R00473. No gene is listed for this step.
10. Glyoxylate => Glycine. Reaction R00588. No gene is listed for this step.

Reductive acetyl-CoA pathway (Wood-Ljungdahl pathway) (module M00377, partly present):
1. CO2 <=> CO. CO + H2O + 2 Oxidized ferredoxin <=> CO2 + 2 Reduced ferredoxin + 2 H+ (R07157, EC 1.2.7.4). Catalysed by anaerobic carbon-monoxide dehydrogenase catalytic subunit: DBW_0138.
2. From the substrate of step 1: CO2 => Formate. Formate + NADP+ <=> CO2 + NADPH + H+ (R00134, EC 1.17.1.10). Catalysed by formate dehydrogenase (NADP+) alpha subunit: DBW_0667; formate dehydrogenase (NADP+) beta subunit: DBW_0666.
3. Formate + Tetrahydrofolate => 10-Formyltetrahydrofolate. Reaction R00943. No gene is listed for this step.
4. 10-Formyltetrahydrofolate => 5,10-Methenyltetrahydrofolate. 5,10-Methenyltetrahydrofolate + H2O <=> 10-Formyltetrahydrofolate + H+ (R01655, EC 3.5.4.9). Catalysed by methylenetetrahydrofolate dehydrogenase (NADP+) / methenyltetrahydrofolate cyclohydrolase: DBW_2740.
5. 5,10-Methenyltetrahydrofolate => 5,10-Methylenetetrahydrofolate. 5,10-Methylenetetrahydrofolate + NADP+ <=> 5,10-Methenyltetrahydrofolate + NADPH (R01220, EC 1.5.1.5). Catalysed by methylenetetrahydrofolate dehydrogenase (NADP+) / methenyltetrahydrofolate cyclohydrolase: DBW_2740.
6. 5,10-Methylenetetrahydrofolate => 5-Methyltetrahydrofolate. 5-Methyltetrahydrofolate + NAD+ <=> 5,10-Methylenetetrahydrofolate + NADH + H+ (R07168, EC 1.5.1.54). Catalysed by methylenetetrahydrofolate reductase (NADH): DBW_2738.
7. CO + 5-Methyltetrahydrofolate => Tetrahydrofolate + Acetyl-CoA. Reaction R02289 then R08433 or R10243. No gene is listed for this step.

Serine biosynthesis, glycerate-3P => serine (module M00020, partly present):
1. 3-Phospho-D-glycerate => 3-Phosphonooxypyruvate. 3-Phospho-D-glycerate + NAD+ <=> 3-Phosphonooxypyruvate + NADH + H+ (R01513, EC 1.1.1.95). Catalysed by D-3-phosphoglycerate dehydrogenase / 2-oxoglutarate reductase: DBW_0678, DBW_3618.
2. 3-Phosphonooxypyruvate => O-Phospho-L-serine. Reaction R04173. No gene is listed for this step.
3. O-Phospho-L-serine => L-Serine. O-Phospho-L-serine + H2O <=> L-Serine + Orthophosphate (R00582, EC 3.1.3.3). Catalysed by phosphoserine phosphatase: serB (DBW_2892).

Propanoyl-CoA metabolism, propanoyl-CoA => succinyl-CoA (module M00741, partly present):
1. Propanoyl-CoA => (S)-Methylmalonyl-CoA. Reaction R01859. No gene is listed for this step.
2. (S)-Methylmalonyl-CoA => (R)-Methylmalonyl-CoA. (R)-Methylmalonyl-CoA <=> (S)-Methylmalonyl-CoA (R02765, EC 5.1.99.1). Catalysed by methylmalonyl-CoA/ethylmalonyl-CoA epimerase: DBW_3608.
3. (R)-Methylmalonyl-CoA <=> Succinyl-CoA (R00833, EC 5.4.99.2). Catalysed by methylmalonyl-CoA mutase: DBW_3610.

Further reactions:
Acetyl-CoA => Malonyl-CoA. ATP + Acetyl-CoA + HCO3- <=> ADP + Orthophosphate + Malonyl-CoA (R00742, EC 6.4.1.2). Catalysed by acetyl-CoA carboxylase, biotin carboxylase subunit: DBW_1467; acetyl-CoA carboxylase carboxyl transferase subunit alpha: DBW_1531; acetyl-CoA carboxylase carboxyl transferase subunit beta: DBW_1209; acetyl-CoA carboxylase biotin carboxyl carrier protein: DBW_1466.
3-Hydroxypropionyl-CoA => Propenoyl-CoA. 3-Hydroxypropionyl-CoA <=> Propenoyl-CoA + H2O (R03045, EC 4.2.1.17). Catalysed by 3-hydroxyacyl-CoA dehydrogenase / enoyl-CoA hydratase / 3-hydroxybutyryl-CoA epimerase: DBW_2391.
(2S)-Ethylmalonyl-CoA <=> (2R)-Ethylmalonyl-CoA (R09979, EC 5.1.99.1). Catalysed by methylmalonyl-CoA/ethylmalonyl-CoA epimerase: DBW_3608.
(S)-Malate <=> Pyruvate. (S)-Malate + NAD+ <=> Pyruvate + CO2 + NADH + H+ (R00214, EC 1.1.1.38). Catalysed by malate dehydrogenase (oxaloacetate-decarboxylating): DBW_3321.
Propanoyl-CoA => Propenoyl-CoA. Electron-transferring flavoprotein + Propanoyl-CoA <=> Reduced electron-transferring flavoprotein + Propenoyl-CoA (R04432, EC 1.3.8.1). Catalysed by butyryl-CoA dehydrogenase: acdA_1 (DBW_0048).
Dimethylamine => 2-(Methylthio)ethanesulfonate. Dimethylamine + Coenzyme M <=> 2-(Methylthio)ethanesulfonate + Methylamine (R09999, EC 2.1.1.247, 2.1.1.249). Catalysed by dimethylamine corrinoid protein: DBW_0171.
Oxaloacetate => Phosphoenolpyruvate. ATP + Oxaloacetate <=> ADP + Phosphoenolpyruvate + CO2 (R00341, EC 4.1.1.49). Catalysed by phosphoenolpyruvate carboxykinase (ATP): pckA (DBW_3570).
D-Ribose 5-phosphate <=> 5-Phospho-alpha-D-ribose 1-diphosphate. ATP + D-Ribose 5-phosphate <=> AMP + 5-Phospho-alpha-D-ribose 1-diphosphate (R01049, EC 2.7.6.1). Catalysed by ribose-phosphate pyrophosphokinase: DBW_1286.
2-Oxoglutarate <=> L-Glutamate. L-Glutamate + NADP+ + H2O <=> 2-Oxoglutarate + Ammonia + NADPH + H+ (R00248, EC 1.4.1.3). Catalysed by glutamate dehydrogenase (NAD(P)+): DBW_0093.
(Z)-But-2-ene-1,2,3-tricarboxylate <=> (2S,3R)-3-Hydroxybutane-1,2,3-tricarboxylate. (2S,3R)-3-Hydroxybutane-1,2,3-tricarboxylate <=> (Z)-But-2-ene-1,2,3-tricarboxylate + H2O (R04425, EC 4.2.1.99). Catalysed by aconitate hydratase 2 / 2-methylisocitrate dehydratase: DBW_1387; aconitate hydratase A / 2-methylisocitrate dehydratase: DBW_3160, DBW_3162.
Butanoyl-CoA => Crotonoyl-CoA. Butanoyl-CoA + FAD <=> FADH2 + Crotonoyl-CoA (R01175, EC 1.3.8.1). Catalysed by butyryl-CoA dehydrogenase: acdA_1.
(S)-3-Hydroxybutanoyl-CoA <=> Acetoacetyl-CoA. (S)-3-Hydroxybutanoyl-CoA + NADP+ <=> Acetoacetyl-CoA + NADPH + H+ (R01976, EC 1.1.1.157). Catalysed by 3-hydroxybutyryl-CoA dehydrogenase: mmgB (DBW_0045).
D-Glyceraldehyde 3-phosphate => 3-Phospho-D-glycerate. D-Glyceraldehyde 3-phosphate + NADP+ + H2O <=> 3-Phospho-D-glycerate + NADPH + H+ (R01058, EC 1.2.1.9). Catalysed by glyceraldehyde-3-phosphate dehydrogenase (NADP+): DBW_0762.
2-Oxoglutarate => Succinyl-CoA. 2-Oxoglutarate + CoA + NAD+ <=> Succinyl-CoA + CO2 + NADH + H+ (R08549, EC 1.2.1.105). Catalysed by 2-oxoglutarate dehydrogenase E1 component: DBW_3247; dihydrolipoyl dehydrogenase: DBW_1236; 2-oxoglutarate dehydrogenase E2 component (dihydrolipoamide succinyltransferase): DBW_3248.
alpha-D-Glucose 6-phosphate <=> beta-D-Fructose 6-phosphate (R02740, EC 5.3.1.9). Catalysed by glucose-6-phosphate isomerase: DBW_2492.
L-Serine => Ammonia + Pyruvate. L-Serine <=> Pyruvate + Ammonia (R00220, EC 4.3.1.19). Catalysed by threonine dehydratase: DBW_2123.
Links beta-D-Glucose and D-Glucono-1,5-lactone. beta-D-Glucose + NAD+ <=> D-Glucono-1,5-lactone + NADH + H+ (R01520, EC 1.1.1.47). Catalysed by glucose 1-dehydrogenase: DBW_0824.
Links beta-D-Glucose and D-Glucono-1,5-lactone. beta-D-Glucose + NADP+ <=> D-Glucono-1,5-lactone + NADPH + H+ (R01521, EC 1.1.1.47). Catalysed by glucose 1-dehydrogenase: DBW_0824.

Modules complete in this genome:
Cysteine biosynthesis, serine => cysteine (M00021)
Citrate cycle, first carbon oxidation, oxaloacetate => 2-oxoglutarate (M00010)
Citrate cycle, second carbon oxidation, 2-oxoglutarate => oxaloacetate (M00011)
Glyoxylate cycle (M00012)
Glycolysis, core module involving three-carbon compounds (M00002)
PRPP biosynthesis, ribose-5P => PRPP (M00005)
Glycolysis (Embden-Meyerhof pathway), glucose => pyruvate (M00001)
Pentose phosphate pathway, non-oxidative phase, fructose-6P => ribose-5P (M00007)
Citrate cycle (TCA cycle, Krebs cycle) (M00009)
Glycine cleavage system (M00621)
Phosphate acetyltransferase-acetate kinase pathway, acetyl-CoA => acetate (M00579)
CAM (Crassulacean acid metabolism), dark (M00168)
Pyruvate oxidation, pyruvate => acetyl-CoA (M00307)
CAM (Crassulacean acid metabolism), light (M00169)
